Pathway: Exopolysaccharide biosynthesis - Listeria monocytogenes 07PF0776 (serotype 4b)
KEGG pathway lmp00543
Organism: Listeria monocytogenes 07PF0776 (serotype 4b) (Prokaryotes > Bacteria > Bacilli > Listeria)
The steps and any description are KEGG's general ones. This genome's genes are matched to them by orthology.
Class: Metabolism > Glycan biosynthesis and metabolism

Genes
MUO_05065: undacaprenyl-phosphate N-acetylglucosaminyltransferase [K02851; EC 2.7.8.33, 2.7.8.35]
MUO_12580: TagO teichoic acid linkage unit synthesis protein [K02851; EC 2.7.8.33, 2.7.8.35]
MUO_01340: serine O-acetyltransferase [K00640; EC 2.3.1.30]
